One subsystem of Model Exported from COBRA Toolbox (emilpaulitz/PCM), a genome-scale metabolic model of an organism or community that the file does not name: 9 reactions and 5 genes.

1. dimethylallyltranstransferase_d0, EC 2.5.1.1
   [PR0101] Isopentenyl_diphosphate + Dimethylallyl_diphosphate → Diphosphate, Pyrophosphate + Geranyl_diphosphate  (chloroplast)
   KEGG R01658

2. 2-C-methyl-D-erythritol_4-phosphate_cytidylyltransferase (reversible), EC 2.7.7.60
   Diphosphate, Pyrophosphate + 4-Cytidine_5-diphospho-2-C-methyl-D-erythritol → H+, proton + 2-C-Methyl-D-erythritol_4-phosphate + Cytidine triphosphate  (chloroplast)
   Genes: ATAre_1_2G11320
   KEGG R05633

3. 1-deoxy-D-xylulose-5-phosphate_isomeroreductase (reversible), EC 1.1.1.267
   Nicotinamide adenine dinucleotide phosphate - reduced + H+, proton + 1-Deoxy-D-xylulose_5-phosphate → Nicotinamide adenine dinucleotide phosphate + 2-C-Methyl-D-erythritol_4-phosphate  (chloroplast)
   Genes: ATAre_1_5G60470
   KEGG R05688

4. 1-deoxy-D-xylulose-5-phosphate_isomeroreductase, EC 1.1.1.267
   Nicotinamide adenine dinucleotide phosphate + 2-C-Methyl-D-erythritol_4-phosphate → Nicotinamide adenine dinucleotide phosphate - reduced + H+, proton + 1-Deoxy-D-xylulose_5-phosphate  (chloroplast)
   Genes: ATAre_1_5G60470
   KEGG R05688

5. 1-deoxy-D-xylulose-5-phosphate_synthase, EC 2.2.1.7
   Pyruvate + H+, proton + Glyceraldehyde 3-phosphate → 1-Deoxy-D-xylulose_5-phosphate + CO2, carbon dioxide  (chloroplast)
   Genes: ATAre_1_3G30600
   KEGG R05636

6. 1-deoxy-D-xylulose-5-phosphate_synthase, EC 2.2.1.7
   Pyruvate + H+, proton + Glyceraldehyde 3-phosphate → 1-Deoxy-D-xylulose_5-phosphate + CO2, carbon dioxide  (chloroplast)
   Genes: ATAre_1_4G22700
   KEGG R05636

7. (E)-4-hydroxy-3-methylbut-2-enyl-diphosphate synthase, EC 1.17.7.1
   H+, proton + 2 Reduced ferredoxin + 2-C-Methyl-D-erythritol 2 4-cyclodiphosphate → H2O, water + 2 Oxidized ferredoxin + [PR0101] 1-Hydroxy-2-methyl-2-butenyl_4-diphosphate  (chloroplast)
   KEGG R08689

8. 2-C-methyl-D-erythritol 4-phosphate cytidylyltransferase, EC 2.7.7.60
   H+, proton + 2-C-Methyl-D-erythritol_4-phosphate + Cytidine triphosphate → Diphosphate, Pyrophosphate + 4-Cytidine_5-diphospho-2-C-methyl-D-erythritol  (chloroplast)
   Genes: ATAre_1_2G11320
   KEGG R05633

9. CDP-ME_kinase, EC 2.7.1.148
   Adenosine 5-triphosphate + 4-Cytidine_5-diphospho-2-C-methyl-D-erythritol → Adenosine 5-diphosphate + H+, proton + 2-Phospho-4-cytidine_5-diphospho-2-C-methyl-D-erythritol  (chloroplast)
   Genes: ATAre_1_2G25660
   KEGG R05634

Subsystem: terpenoid backbone biosynthesis, MEP/DOXP pathway